KBase model GCF_001028705.1: Propanoate metabolism
Organism: Croceicoccus naphthovorans
4 reactions and 4 genes.
The model file names no subsystems; reactions are grouped by the subsystem or pathway that their identifiers have in BiGG, VMH, KEGG or MetaCyc, so a group may be only a fragment of its pathway.

1. 2-Methyl-3-oxopropanoate:NAD+ oxidoreductase (CoA-propanoylating) (rxn00671_c0), EC 1.2.1.27
   NAD + CoA + 3-Oxo-2-methylpropanoate ⇌ NADH + CO2 + Propionyl-CoA  (cytosol)
   Genes: AB433_RS14390

2. Propanoate:CoA ligase (ADP-forming) (rxn00669_c0), EC 6.2.1.13
   ATP + CoA + Propionate ⇌ ADP + Phosphate + Propionyl-CoA  (cytosol)
   Genes: AB433_RS03250 and AB433_RS03240 and AB433_RS18010

3. ATP:propanoate adenylyltransferase (rxn00986_c0), EC 6.2.1.1, 6.2.1.17
   PPi + Propionyladenylate → ATP + Propionate  (cytosol)
   Genes: AB433_RS03250 and AB433_RS03240 and AB433_RS18010

4. Propionyladenylate:CoA propionyltransferase (rxn00675_c0), EC 6.2.1.1, 6.2.1.17
   CoA + Propionyladenylate → AMP + H+ + Propionyl-CoA  (cytosol)
   Genes: AB433_RS03250 and AB433_RS03240 and AB433_RS18010

Genes: AB433_RS14390, AB433_RS03250, AB433_RS03240, AB433_RS18010